One subsystem of AGORA2 Staphylococcus aureus subsp aureus IS 111, a genome-scale metabolic model of Staphylococcus aureus subsp aureus IS 111, version 2.01: 3 reactions and 4 genes.

reaction | equation | compartment | EC | gene rule | PMID
4-Hydroxy-L-threonine synthase | Water + O-Phospho-4-hydroxy-L-threonine → 4-Hydroxy-L-threonine + hydrogenphosphate | cytosol | 4.2.3.1 | IS111_RS12005 | -
Erythronate 4-phosphate (4per) dehydrogenase | 4-Phospho-D-erythronate + Nicotinamide adenine dinucleotide ⇌ proton + Nicotinamide adenine dinucleotide - reduced + 2-Oxo-3-hydroxy-4-phosphobutanoate | cytosol | 1.1.1.290 | 904782.3.501_4.peg | -
Pyridoxine biosynthesis glutamine amidotransferase | Glyceraldehyde 3-phosphate + L-glutamine + D-ribulose 5-phosphate(2-) → L-glutamate + 3 Water + proton + hydrogenphosphate + Pyridoxal 5-phosphate | cytosol | 2.4.2.- | IS111_RS08885 or IS111_RS08880 | -

Subsystem: Vitamin B6 metabolism